Exchange and demand reactions in an organism or community that the file does not name
Subsystem of Bacteroides_carvme_gapfilled_arul (Aruldoss-Immanuel/Community_model), a genome-scale metabolic model of an organism or community that the file does not name. It holds 14 reactions.

Boundary reactions, extracellular space, both ways: 2-Oxobutanoate; Trans 4 Hydroxy L proline; N-Acetyl-D-glucosamine 1-phosphate; Cellobiose; L-Fucose; Myo-Inositol; Propanoyl phosphate.

Boundary reactions, cytosol, leaves the system: 5-Methylthio-5-deoxy-D-ribulose 1-phosphate; P-Cresol; 5'-deoxyribose; Lipoate (protein bound); Molybdate; Oxamate; Siroheme.